De Novo Triacylglycerol Biosynthesis TG(18:0/20:5(5Z,8Z,11Z,14Z,17Z)/22:0) (SMP0074795, PW075811)

Organism: Bos taurus
Category: Metabolic

Summary
A triglyceride (TG, triacylglycerol, TAG, or triacylglyceride) is an ester derived from glycerol and three fatty acids. Triglycerides are the main constituents of body fat in humans and other animals, as well as vegetable fat. They are also present in the blood to enable the bidirectional transference of adipose fat and blood glucose from the liver, and are a major component of human skin oils (Wikipedia). De novo biosynthesis of triglycerides is also known as the phosphatidic acid pathway, and it is mainly associated with the liver and adipose tissue. All membrane-localized enzymes are coloured dark green in the image. First, dihydroxyacetone phosphate (or glycerone phosphate) from glycolysis is used by the cytosolic enzyme glycerol-3-phosphate dehydrogenase [NAD(+)] to synthesize sn-glycerol 3-phosphate. Second, the mitochondrial outer membrane enzyme glycerol-3-phosphate acyltransferase esterifies an acyl-group to the sn-1 position of sn-glycerol 3-phosphate to form 1-acyl-sn-glycerol 3-phosphate (lysophosphatidic acid or LPA). The next three steps are localized to the endoplasmic reticulum membrane. The enzyme 1-acyl-sn-glycerol-3-phosphate acyltransferase converts LPA into phosphatidic acid (1,2-diacyl-sn-glycerol 3-phosphate) by esterifying an acyl-group to the sn-2 position of the glycerol backbone. Next, magnesium-dependent phosphatidate phosphatase catalyzes the conversion of phosphatidic acid into diacylglycerol. Last, the enzyme diacylglycerol O-acyltransferase synthesizes triacylglycerol from diacylglycerol and a fatty acyl-CoA.

Steps
1. NADH + Dihydroxyacetone phosphate + Hydrogen Ion => NAD + Glycerol 3-phosphate; catalysed by Glycerol-3-phosphate dehydrogenase [NAD(+)], cytoplasmic (GPD1)
2. Stearoyl-CoA + Glycerol 3-phosphate => Coenzyme A + LPA(18:0/0:0); catalysed by Dihydroxyacetone phosphate acyltransferase (GNPAT)
3. Transport: LPA(18:0/0:0) [Mitochondrial Outer Membrane] => LPA(18:0/0:0) [Endoplasmic Reticulum Membrane]
4. Eicosapentaenoyl-CoA + LPA(18:0/0:0) => Coenzyme A + PA(18:0/20:5(5Z,8Z,11Z,14Z,17Z)); catalysed by 1-acyl-sn-glycerol-3-phosphate acyltransferase alpha (AGPAT1)
5. Water + PA(18:0/20:5(5Z,8Z,11Z,14Z,17Z)) => DG(18:0/20:5(5Z,8Z,11Z,14Z,17Z)/0:0) + Phosphate; catalysed by Lipin 1 (LPIN1)
6. DG(18:0/20:5(5Z,8Z,11Z,14Z,17Z)/0:0) + Docosanoyl-CoA => Coenzyme A + TG(18:0/20:5(5Z,8Z,11Z,14Z,17Z)/22:0); catalysed by Diacylglycerol O-acyltransferase 1 (DGAT1)

Linked pathways
Glycolysis via Dihydroxyacetone phosphate

Proteins
Glycerol-3-phosphate dehydrogenase [NAD(+)], cytoplasmic (GPD1, Q5EA88); Dihydroxyacetone phosphate acyltransferase (GNPAT, A4IF87); Lipin 1 (LPIN1, E1BPE8); Diacylglycerol O-acyltransferase 1 (DGAT1, Q8MK44); 1-acyl-sn-glycerol-3-phosphate acyltransferase alpha (AGPAT1, Q95JH2)

Metabolites
Coenzyme A; DG(18:0/20:5(5Z,8Z,11Z,14Z,17Z)/0:0); Dihydroxyacetone phosphate; Docosanoyl-CoA; Eicosapentaenoyl-CoA; Glycerol 3-phosphate; Hydrogen Ion; LPA(18:0/0:0); NAD; NADH; PA(18:0/20:5(5Z,8Z,11Z,14Z,17Z)); Phosphate; Stearoyl-CoA; TG(18:0/20:5(5Z,8Z,11Z,14Z,17Z)/22:0); Water